blankName (bsc-life/mteapy): C5-branched dibasic acid metabolism
Organism: Homo sapiens
9 reactions and 6 genes.

- cis-aconitate + H+ -> CO2 + itaconate in the mitochondria. MAR13087 (EC 4.1.1.6), encoded by ACOD1. PMID 23610393, 31548418.
- CoA + GTP + itaconate <-> GDP + itaconyl-CoA + Pi in the mitochondria. Itaconate:CoA ligase (GDP-forming) (EC 6.2.1.5), encoded by (SUCLG1 and SUCLG2) or (SUCLA2 and SUCLG1).
- ADP + itaconyl-CoA + Pi <-> ATP + CoA + itaconate in the mitochondria. Itaconate:CoA ligase (ADP-forming) (EC 6.2.1.5), encoded by (SUCLG1 and SUCLG2) or (SUCLA2 and SUCLG1).
- H2O + itaconyl-CoA -> (3S)-citramalyl-CoA in the mitochondria. (3S)-citramalyl-CoA hydro-lyase (itaconyl-CoA-forming) (EC 4.2.1.56), encoded by AUH. PMID 29056341.
- (3S)-citramalyl-CoA <-> H2O + mesaconyl-CoA in the mitochondria. MAR08665 (EC 4.2.1.56), no gene assigned.
- ADP + mesaconyl-CoA + Pi <-> ATP + CoA + mesaconate in the mitochondria. MAR08667 (EC 6.2.1.5), encoded by (SUCLG1 and SUCLG2) or (SUCLA2 and SUCLG1).
- CoA + GTP + mesaconate <-> GDP + mesaconyl-CoA + Pi in the mitochondria. MAR08668 (EC 6.2.1.5), encoded by (SUCLG1 and SUCLG2) or (SUCLA2 and SUCLG1).
- H2O + mesaconyl-CoA -> acetyl-CoA + pyruvate in the mitochondria. MAR08669, no gene assigned.
- (3S)-citramalyl-CoA -> acetyl-CoA + pyruvate in the mitochondria. (3S)-citramalyl-CoA pyruvate-lyase (acetyl-CoA-forming) (EC 4.1.3.25), encoded by CLYBL. PMID 24334609.